Fatty acid metabolism - Agromyces protaetiae
KEGG pathway agf01212
Organism: Agromyces protaetiae (Prokaryotes > Bacteria > Actinomycetota > Agromyces)
Genes are placed on KEGG's reference pathway by orthology. The organism may not use every step.
Only part of this genome's gene assignments is listed here.
Class: Pathway map

## beta-Oxidation (module M00087, partly present)
1. Palmitoyl-CoA => trans-Hexadec-2-enoyl-CoA. Palmitoyl-CoA + FAD <=> trans-Hexadec-2-enoyl-CoA + FADH2 (R01279, EC 1.3.3.6, 1.3.8.7). Catalysed by acyl-CoA oxidase: ET445_06475; acyl-CoA dehydrogenase: ET445_01315.
2. trans-Hexadec-2-enoyl-CoA <=> (S)-3-Hydroxyhexadecanoyl-CoA. Reaction R04738.
3. (S)-3-Hydroxyhexadecanoyl-CoA <=> 3-Oxopalmitoyl-CoA. (S)-3-Hydroxyhexadecanoyl-CoA + NAD+ <=> 3-Oxopalmitoyl-CoA + NADH + H+ (R04737, EC 1.1.1.35). Catalysed by 3-hydroxyacyl-CoA dehydrogenase: ET445_06035.
4. 3-Oxopalmitoyl-CoA <=> Tetradecanoyl-CoA + Acetyl-CoA. Tetradecanoyl-CoA + Acetyl-CoA <=> CoA + 3-Oxopalmitoyl-CoA (R03991, EC 2.3.1.16). Catalysed by acetyl-CoA acyltransferase: ET445_11535, ET445_16240.
5. Tetradecanoyl-CoA => trans-Tetradec-2-enoyl-CoA. Tetradecanoyl-CoA + FAD <=> trans-Tetradec-2-enoyl-CoA + FADH2 (R03990, EC 1.3.3.6, 1.3.8.7). Catalysed by acyl-CoA oxidase: ET445_06475; acyl-CoA dehydrogenase: ET445_01315.
6. trans-Tetradec-2-enoyl-CoA <=> (S)-3-Hydroxytetradecanoyl-CoA. Reaction R04740.
7. (S)-3-Hydroxytetradecanoyl-CoA <=> 3-Oxotetradecanoyl-CoA. (S)-3-Hydroxytetradecanoyl-CoA + NAD+ <=> 3-Oxotetradecanoyl-CoA + NADH (R04739, EC 1.1.1.35). Catalysed by 3-hydroxyacyl-CoA dehydrogenase: ET445_06035.
8. 3-Oxotetradecanoyl-CoA <=> Lauroyl-CoA + Acetyl-CoA. Lauroyl-CoA + Acetyl-CoA <=> CoA + 3-Oxotetradecanoyl-CoA (R03858, EC 2.3.1.16). Catalysed by acetyl-CoA acyltransferase: ET445_11535, ET445_16240.
9. Lauroyl-CoA => 2-trans-Dodecenoyl-CoA. Lauroyl-CoA + FAD <=> 2-trans-Dodecenoyl-CoA + FADH2 (R03857, EC 1.3.3.6, 1.3.8.7). Catalysed by acyl-CoA oxidase: ET445_06475; acyl-CoA dehydrogenase: ET445_01315.
10. 2-trans-Dodecenoyl-CoA <=> (S)-3-Hydroxydodecanoyl-CoA. Reaction R04170.
11. (S)-3-Hydroxydodecanoyl-CoA <=> 3-Oxododecanoyl-CoA. (S)-3-Hydroxydodecanoyl-CoA + NAD+ <=> 3-Oxododecanoyl-CoA + NADH + H+ (R04741, EC 1.1.1.35). Catalysed by 3-hydroxyacyl-CoA dehydrogenase: ET445_06035.
12. 3-Oxododecanoyl-CoA <=> Decanoyl-CoA + Acetyl-CoA. Decanoyl-CoA + Acetyl-CoA <=> CoA + 3-Oxododecanoyl-CoA (R04742, EC 2.3.1.16). Catalysed by acetyl-CoA acyltransferase: ET445_11535, ET445_16240.
13. Decanoyl-CoA => trans-Dec-2-enoyl-CoA. Decanoyl-CoA + FAD <=> trans-Dec-2-enoyl-CoA + FADH2 (R04754, EC 1.3.3.6, 1.3.8.7). Catalysed by acyl-CoA oxidase: ET445_06475; acyl-CoA dehydrogenase: ET445_01315.
14. trans-Dec-2-enoyl-CoA <=> (S)-Hydroxydecanoyl-CoA. Reaction R04744.
15. (S)-Hydroxydecanoyl-CoA <=> 3-Oxodecanoyl-CoA. (S)-Hydroxydecanoyl-CoA + NAD+ <=> 3-Oxodecanoyl-CoA + NADH + H+ (R04743, EC 1.1.1.35). Catalysed by 3-hydroxyacyl-CoA dehydrogenase: ET445_06035.
16. 3-Oxodecanoyl-CoA <=> Octanoyl-CoA + Acetyl-CoA. Octanoyl-CoA + Acetyl-CoA <=> CoA + 3-Oxodecanoyl-CoA (R03778, EC 2.3.1.16). Catalysed by acetyl-CoA acyltransferase: ET445_11535, ET445_16240.
17. Octanoyl-CoA => trans-Oct-2-enoyl-CoA. Octanoyl-CoA + FAD <=> trans-Oct-2-enoyl-CoA + FADH2 (R03777, EC 1.3.3.6, 1.3.8.7). Catalysed by acyl-CoA oxidase: ET445_06475; acyl-CoA dehydrogenase: ET445_01315.
18. trans-Oct-2-enoyl-CoA <=> (S)-3-Hydroxyoctanoyl-CoA. Reaction R04746.
19. (S)-3-Hydroxyoctanoyl-CoA <=> 3-Oxooctanoyl-CoA. (S)-3-Hydroxyoctanoyl-CoA + NAD+ <=> 3-Oxooctanoyl-CoA + NADH + H+ (R04745, EC 1.1.1.35). Catalysed by 3-hydroxyacyl-CoA dehydrogenase: ET445_06035.
20. 3-Oxooctanoyl-CoA <=> Hexanoyl-CoA + Acetyl-CoA. Hexanoyl-CoA + Acetyl-CoA <=> CoA + 3-Oxooctanoyl-CoA (R04747, EC 2.3.1.16). Catalysed by acetyl-CoA acyltransferase: ET445_11535, ET445_16240.
21. Hexanoyl-CoA => trans-Hex-2-enoyl-CoA. Hexanoyl-CoA + FAD <=> trans-Hex-2-enoyl-CoA + FADH2 (R04751, EC 1.3.3.6, 1.3.8.7). Catalysed by acyl-CoA oxidase: ET445_06475; acyl-CoA dehydrogenase: ET445_01315.
22. trans-Hex-2-enoyl-CoA <=> (S)-Hydroxyhexanoyl-CoA. Reaction R04749.
23. (S)-Hydroxyhexanoyl-CoA <=> 3-Oxohexanoyl-CoA. (S)-Hydroxyhexanoyl-CoA + NAD+ <=> 3-Oxohexanoyl-CoA + NADH + H+ (R04748, EC 1.1.1.35). Catalysed by 3-hydroxyacyl-CoA dehydrogenase: ET445_06035.
24. 3-Oxohexanoyl-CoA <=> Butanoyl-CoA + Acetyl-CoA. Acetyl-CoA + Butanoyl-CoA <=> CoA + 3-Oxohexanoyl-CoA (R01177, EC 2.3.1.16, 2.3.1.9). Catalysed by acetyl-CoA C-acetyltransferase: ET445_14960; acetyl-CoA acyltransferase: ET445_11535, ET445_16240.
25. Butanoyl-CoA <=> Crotonoyl-CoA. Butanoyl-CoA + FAD <=> FADH2 + Crotonoyl-CoA (R01175, EC 1.3.3.6, 1.3.8.7). Catalysed by acyl-CoA oxidase: ET445_06475; acyl-CoA dehydrogenase: ET445_01315.
26. Crotonoyl-CoA <=> (S)-3-Hydroxybutanoyl-CoA. Reaction R03026.
27. (S)-3-Hydroxybutanoyl-CoA <=> Acetoacetyl-CoA. (S)-3-Hydroxybutanoyl-CoA + NAD+ <=> Acetoacetyl-CoA + NADH + H+ (R01975, EC 1.1.1.35). Catalysed by 3-hydroxyacyl-CoA dehydrogenase: ET445_06035.
28. Acetoacetyl-CoA <=> Acetyl-CoA. 2 Acetyl-CoA <=> CoA + Acetoacetyl-CoA (R00238, EC 2.3.1.16, 2.3.1.9). Catalysed by acetyl-CoA C-acetyltransferase: ET445_14960; acetyl-CoA acyltransferase: ET445_11535, ET445_16240.

## Fatty acid biosynthesis, initiation (module M00082, partly present)
1. Acetyl-CoA => Malonyl-CoA. ATP + Acetyl-CoA + HCO3- <=> ADP + Orthophosphate + Malonyl-CoA (R00742, EC 6.4.1.2). Catalysed by acetyl-CoA/propionyl-CoA/long-chain acyl-CoA carboxylase, biotin carboxylase, biotin carboxyl carrier protein: ET445_15975.
2. Malonyl-CoA => Malonyl-[acyl-carrier protein]. Malonyl-CoA + Acyl-carrier protein <=> CoA + Malonyl-[acyl-carrier protein] (R01626, EC 2.3.1.39). Catalysed by [acyl-carrier-protein] S-malonyltransferase: ET445_12895.
3. From the substrate of step 1: Acetyl-CoA => Acetyl-[acyl-carrier protein]. Reaction R01624.
4. Acetyl-[acyl-carrier protein] + Malonyl-[acyl-carrier protein] => Acetoacetyl-[acp]. Acetyl-[acyl-carrier protein] + Malonyl-[acyl-carrier protein] <=> Acetoacetyl-[acp] + CO2 + Acyl-carrier protein (R04355, EC 2.3.1.179). Catalysed by 3-oxoacyl-[acyl-carrier-protein] synthase II: ET445_12910.
Alternative to steps 3-4: Acetyl-CoA + Malonyl-[acyl-carrier protein] => Acetoacetyl-[acp]. Acetyl-CoA + Malonyl-[acyl-carrier protein] <=> Acetoacetyl-[acp] + CoA + CO2 (R10707, EC 2.3.1.180). Catalysed by 3-oxoacyl-[acyl-carrier-protein] synthase III: ET445_12900.

## Further reactions
Acetoacetyl-[acp] => (3R)-3-Hydroxybutanoyl-[acyl-carrier protein]. (3R)-3-Hydroxybutanoyl-[acyl-carrier protein] + NADP+ <=> Acetoacetyl-[acp] + NADPH + H+ (R04533, EC 1.1.1.100). Catalysed by 3-oxoacyl-[acyl-carrier protein] reductase: ET445_04825, ET445_05750, ET445_08790, ET445_08830, ET445_12295, ET445_12545.
Butyryl-[acp] + Malonyl-[acyl-carrier protein] => 3-Oxohexanoyl-[acp]. Butyryl-[acp] + Malonyl-[acyl-carrier protein] <=> 3-Oxohexanoyl-[acp] + CO2 + Acyl-carrier protein (R04952, EC 2.3.1.179). Catalysed by 3-oxoacyl-[acyl-carrier-protein] synthase II: ET445_12910.
3-Oxohexanoyl-[acp] => (3R)-3-Hydroxyhexanoyl-[acyl-carrier protein]. (3R)-3-Hydroxyhexanoyl-[acyl-carrier protein] + NADP+ <=> 3-Oxohexanoyl-[acp] + NADPH + H+ (R04953, EC 1.1.1.100). Catalysed by 3-oxoacyl-[acyl-carrier protein] reductase: ET445_04825, ET445_05750, ET445_08790, ET445_08830, ET445_12295, ET445_12545.
Hexanoyl-[acp] + Malonyl-[acyl-carrier protein] => 3-Oxooctanoyl-[acp]. Hexanoyl-[acp] + Malonyl-[acyl-carrier protein] <=> 3-Oxooctanoyl-[acp] + CO2 + Acyl-carrier protein (R04957, EC 2.3.1.179). Catalysed by 3-oxoacyl-[acyl-carrier-protein] synthase II: ET445_12910.
3-Oxooctanoyl-[acp] => (3R)-3-Hydroxyoctanoyl-[acyl-carrier protein]. (3R)-3-Hydroxyoctanoyl-[acyl-carrier protein] + NADP+ <=> 3-Oxooctanoyl-[acp] + NADPH + H+ (R04536, EC 1.1.1.100). Catalysed by 3-oxoacyl-[acyl-carrier protein] reductase: ET445_04825, ET445_05750, ET445_08790, ET445_08830, ET445_12295, ET445_12545.
Octanoyl-[acp] + Malonyl-[acyl-carrier protein] => 3-Oxodecanoyl-[acp]. Octanoyl-[acp] + Malonyl-[acyl-carrier protein] <=> 3-Oxodecanoyl-[acp] + CO2 + Acyl-carrier protein (R04960, EC 2.3.1.179). Catalysed by 3-oxoacyl-[acyl-carrier-protein] synthase II: ET445_12910.
3-Oxodecanoyl-[acp] => (3R)-3-Hydroxydecanoyl-[acyl-carrier protein]. (3R)-3-Hydroxydecanoyl-[acyl-carrier protein] + NADP+ <=> 3-Oxodecanoyl-[acp] + NADPH (R04534, EC 1.1.1.100). Catalysed by 3-oxoacyl-[acyl-carrier protein] reductase: ET445_04825, ET445_05750, ET445_08790, ET445_08830, ET445_12295, ET445_12545.
Decanoyl-[acp] + Malonyl-[acyl-carrier protein] => 3-Oxododecanoyl-[acp]. Decanoyl-[acp] + Malonyl-[acyl-carrier protein] <=> 3-Oxododecanoyl-[acp] + CO2 + Acyl-carrier protein (R04963, EC 2.3.1.179). Catalysed by 3-oxoacyl-[acyl-carrier-protein] synthase II: ET445_12910.
3-Oxododecanoyl-[acp] => (3R)-3-Hydroxydodecanoyl-[acyl-carrier protein]. (3R)-3-Hydroxydodecanoyl-[acyl-carrier protein] + NADP+ <=> 3-Oxododecanoyl-[acp] + NADPH + H+ (R04964, EC 1.1.1.100). Catalysed by 3-oxoacyl-[acyl-carrier protein] reductase: ET445_04825, ET445_05750, ET445_08790, ET445_08830, ET445_12295, ET445_12545.
Dodecanoyl-[acyl-carrier protein] + Malonyl-[acyl-carrier protein] => 3-Oxotetradecanoyl-[acp]. Dodecanoyl-[acyl-carrier protein] + Malonyl-[acyl-carrier protein] <=> 3-Oxotetradecanoyl-[acp] + CO2 + Acyl-carrier protein (R04726, EC 2.3.1.179). Catalysed by 3-oxoacyl-[acyl-carrier-protein] synthase II: ET445_12910.
3-Oxotetradecanoyl-[acp] => (3R)-3-Hydroxytetradecanoyl-[acyl-carrier protein]. (3R)-3-Hydroxytetradecanoyl-[acyl-carrier protein] + NADP+ <=> 3-Oxotetradecanoyl-[acp] + NADPH + H+ (R04566, EC 1.1.1.100). Catalysed by 3-oxoacyl-[acyl-carrier protein] reductase: ET445_04825, ET445_05750, ET445_08790, ET445_08830, ET445_12295, ET445_12545.
Tetradecanoyl-[acp] + Malonyl-[acyl-carrier protein] => 3-Oxohexadecanoyl-[acp]. Tetradecanoyl-[acp] + Malonyl-[acyl-carrier protein] <=> 3-Oxohexadecanoyl-[acp] + CO2 + Acyl-carrier protein (R04968, EC 2.3.1.179). Catalysed by 3-oxoacyl-[acyl-carrier-protein] synthase II: ET445_12910.
3-Oxohexadecanoyl-[acp] => (3R)-3-Hydroxypalmitoyl-[acyl-carrier protein]. (3R)-3-Hydroxypalmitoyl-[acyl-carrier protein] + NADP+ <=> 3-Oxohexadecanoyl-[acp] + NADPH + H+ (R04543, EC 1.1.1.100). Catalysed by 3-oxoacyl-[acyl-carrier protein] reductase: ET445_04825, ET445_05750, ET445_08790, ET445_08830, ET445_12295, ET445_12545.
(6Z,9Z,12Z,15Z,18Z,21Z)-Tetracosahexaenoyl-CoA => (2E,6Z,9Z,12Z,15Z,18Z,21Z)-Tetracosaheptaenoyl-CoA. (6Z,9Z,12Z,15Z,18Z,21Z)-Tetracosahexaenoyl-CoA + Oxygen <=> (2E,6Z,9Z,12Z,15Z,18Z,21Z)-Tetracosaheptaenoyl-CoA + Hydrogen peroxide (R07934, EC 1.3.3.6). Catalysed by acyl-CoA oxidase: ET445_06475.
(6Z,9Z,12Z,15Z,18Z)-Tetracosapentaenoyl-CoA => (2E,6Z,9Z,12Z,15Z,18Z)-Tetracosahexaenoyl-CoA. (6Z,9Z,12Z,15Z,18Z)-Tetracosapentaenoyl-CoA + Oxygen <=> (2E,6Z,9Z,12Z,15Z,18Z)-Tetracosahexaenoyl-CoA + Hydrogen peroxide (R07950, EC 1.3.3.6). Catalysed by acyl-CoA oxidase: ET445_06475.
Hexadecanoic acid => Palmitoyl-CoA. ATP + Hexadecanoic acid + CoA <=> AMP + Palmitoyl-CoA + Diphosphate (R01280, EC 6.2.1.3). Catalysed by long-chain-fatty-acid---CoA ligase: ET445_08715, ET445_13485.
Hexadecanoyl-[acp] => 3-Oxostearoyl-[acp]. Hexadecanoyl-[acp] + Malonyl-[acyl-carrier protein] <=> 3-Oxostearoyl-[acp] + Acyl-carrier protein + CO2 (R07762, EC 2.3.1.179). Catalysed by 3-oxoacyl-[acyl-carrier-protein] synthase II: ET445_12910.
3-Oxostearoyl-[acp] => (3R)-3-Hydroxyoctadecanoyl-[acyl-carrier protein]. 3-Oxostearoyl-[acp] + NADPH + H+ <=> (3R)-3-Hydroxyoctadecanoyl-[acyl-carrier protein] + NADP+ (R07763, EC 1.1.1.100). Catalysed by 3-oxoacyl-[acyl-carrier protein] reductase: ET445_04825, ET445_05750, ET445_08790, ET445_08830, ET445_12295, ET445_12545.

## Modules complete in this genome
beta-Oxidation, acyl-CoA synthesis (M00086)
